Exchange and demand reactions in Lactiplantibacillus plantarum WCFS1
Subsystem of Lbplantarum_w_media (Doeme/ISB18), a genome-scale metabolic model of Lactiplantibacillus plantarum WCFS1. It holds 24 reactions.

Boundary reactions, extracellular space, leaves the system: 2 Aminoethyl phosphonate; L 2 hydroxyisocaproate; 2 methyl butanoic acid; 2_Methylbutanal; 2_methylbutanol; 2 methylpropanoic acid; 2_methylpropanal; 2_methylpropanol; R 3 4 Hydroxyphenyl lactate; 3 methylbutanoic acid; 3_methylbutanal; 3_methylbutanol; N Acetyl D galactosamine; Benzaldehyde; Dihydroxyacetone; D_Gluconate; Glycogen; imidazole_lactate; Methional; Phenylacetaldehyde; Phenylethyl_alcohol; Phenyl_lactate.
Boundary reactions, extracellular space, both ways: D-Glucose.
Boundary reactions, cytosol, leaves the system: 4-hydroxy-5-methyl-3(2H)-furanone.